Model Exported from COBRA Toolbox (hongzhonglu/yeast_GEM_multi_omics_analysis): Valine, leucine and isoleucine metabolism
Organism: Saccharomyces cerevisiae S288C
19 reactions and 10 genes.

1. 2-aceto-2-hydroxybutanoate synthase
   2-oxobutanoate + H+ + pyruvate -> (S)-2-acetyl-2-hydroxybutanoate + carbon dioxide  (cytoplasm)
   Genes: (ILV6 and ILV2) or ILV2

2. ketol-acid reductoisomerase (2-aceto-2-hydroxybutanoate)
   (S)-2-acetyl-2-hydroxybutanoate + H+ + NADPH -> (2R,3R)-2,3-dihydroxy-3-methylpentanoate + NADP(+)  (cytoplasm)
   Genes: ILV5

3. dihydroxy-acid dehydratase (2,3-dihydroxy-3-methylpentanoate)
   (2R,3R)-2,3-dihydroxy-3-methylpentanoate -> (S)-3-methyl-2-oxopentanoate + H2O  (cytoplasm)
   Genes: ILV3

4. isoleucine transaminase
   2-oxoglutarate + L-isoleucine <-> (S)-3-methyl-2-oxopentanoate + L-glutamate  (cytoplasm)
   Genes: BAT1

5. leucine transaminase
   2-oxoglutarate + L-leucine <-> 4-methyl-2-oxopentanoate + L-glutamate  (cytoplasm)
   Genes: BAT1

6. valine transaminase, mitochondiral
   2-oxoglutarate + L-valine <-> 3-methyl-2-oxobutanoate + L-glutamate  (cytoplasm)
   Genes: BAT1

7. 2-isopropylmalate synthase
   3-methyl-2-oxobutanoate + acetyl-CoA + H2O -> 2-isopropylmalate + coenzyme A + H+  (cytoplasm)
   Genes: LEU4

8. 2-isopropylmalate synthase
   3-methyl-2-oxobutanoate + acetyl-CoA + H2O -> 2-isopropylmalate + coenzyme A + H+  (cytoplasm)
   Genes: LEU4 or LEU9

9. 2-isopropylmalate hydratase
   2-isopropylmaleic acid + H2O <-> 2-isopropylmalate  (cytoplasm)
   Genes: LEU1

10. 2-oxo-4-methyl-3-carboxypentanoate decarboxylation
   (2S)-2-isopropyl-3-oxosuccinate + H+ -> 4-methyl-2-oxopentanoate + carbon dioxide  (cytoplasm)

11. 3-isopropylmalate dehydratase
   (2R,3S)-3-isopropylmalate <-> 2-isopropylmaleic acid + H2O  (cytoplasm)
   Genes: LEU1

12. 3-isopropylmalate dehydrogenase
   (2R,3S)-3-isopropylmalate + NAD -> (2S)-2-isopropyl-3-oxosuccinate + H+ + NADH  (cytoplasm)
   Genes: LEU2

13. 2-oxo-4-methyl-3-carboxypentanoate decarboxylation
   (2S)-2-isopropyl-3-oxosuccinate + H+ -> 4-methyl-2-oxopentanoate + carbon dioxide  (cytoplasm)

14. leucine transaminase
   2-oxoglutarate + L-leucine <-> 4-methyl-2-oxopentanoate + L-glutamate  (cytoplasm)
   Genes: BAT2

15. isoleucine transaminase
   2-oxoglutarate + L-isoleucine <-> (S)-3-methyl-2-oxopentanoate + L-glutamate  (cytoplasm)
   Genes: BAT2

16. acetolactate synthase
   H+ + 2 pyruvate -> 2-acetyllactic acid + carbon dioxide  (cytoplasm)
   Genes: (ILV6 and ILV2) or ILV2

17. acetohydroxy acid isomeroreductase
   2-acetyllactic acid + H+ + NADPH -> (R)-2,3-dihydroxy-3-methylbutanoate + NADP(+)  (cytoplasm)
   Genes: ILV5

18. dihydroxy-acid dehydratase (2,3-dihydroxy-3-methylbutanoate)
   (R)-2,3-dihydroxy-3-methylbutanoate -> 3-methyl-2-oxobutanoate + H2O  (cytoplasm)
   Genes: ILV3

19. (2R,3S)-3-methylmalate:NAD+ oxidoreductase
   NAD + (2R,3S)-3-methylmalate -> 2-oxobutanoate + carbon dioxide + NADH  (cytoplasm)
   Note: metabolites observed in metabolomics data (PR #156)

Genes: ILV6, ILV2, LEU1, LEU4, LEU9, LEU2, ILV5, ILV3, BAT2, BAT1